Cardiolipin Biosynthesis CL(11:0/a-15:0/i-15:0/i-18:0) (SMP0260696)

Organism: Mus musculus
Category: Metabolite Pathway / Metabolic

Description
Cardiolipin (CL) is an important component of the inner mitochondrial membrane where it constitutes about 20% of the total lipid composition. It is essential for the optimal function of numerous enzymes that are involved in mitochondrial energy metabolism (Wikipedia). Cardiolipin biosynthesis occurs mainly in the mitochondria, but there also exists an alternative synthesis route for CDP-diacylglycerol that takes place in the endoplasmic reticulum. This second route may supplement this pathway. All membrane-localized enzymes are coloured dark green in the image. First, dihydroxyacetone phosphate (or glycerone phosphate) from glycolysis is used by the cytosolic enzyme glycerol-3-phosphate dehydrogenase [NAD(+)] to synthesize sn-glycerol 3-phosphate. Second, the mitochondrial outer membrane enzyme glycerol-3-phosphate acyltransferase esterifies an acyl-group to the sn-1 position of sn-glycerol 3-phosphate to form 1-acyl-sn-glycerol 3-phosphate (lysophosphatidic acid or LPA). Third, the enzyme 1-acyl-sn-glycerol-3-phosphate acyltransferase converts LPA into phosphatidic acid (PA or 1,2-diacyl-sn-glycerol 3-phosphate) by esterifying an acyl-group to the sn-2 position of the glycerol backbone. PA is then transferred to the inner mitochondrial membrane to continue cardiolipin synthesis. Fourth, magnesium-dependent phosphatidate cytidylyltransferase catalyzes the conversion of PA into CDP-diacylglycerol. Fifth, CDP-diacylglycerol--glycerol-3-phosphate 3-phosphatidyltransferase synthesizes phosphatidylglycerophosphate (PGP). Sixth, phosphatidylglycerophosphatase and protein-tyrosine phosphatase dephosphorylates PGP to form phosphatidylglycerol (PG). Last, cardiolipin synthase catalyzes the synthesis of cardiolipin by transferring a phosphatidyl group from a second CDP-diacylglycerol to PG. It requires a divalent metal cation cofactor.

References
PMID 3027100, PMID 3755721, PMID 3015943, PMID 1721057, PMID 16682971, PMID 16141072